2047.689 (emmamglass/PATHGENN): Limonene and pinene degradation
Organism: Rothia dentocariosa
5 reactions and 3 genes.
The model file names no subsystems; reactions are grouped by the subsystem or pathway that their identifiers have in BiGG, VMH, KEGG or MetaCyc, so a group may be only a fragment of its pathway.
Identifiers like rdn:HMPREF0733_11439 are KEGG genes, often of other species, which seem to stand in for this genome's matching genes.

reaction | equation | compartment | EC | gene rule | PMID
rxn04234_c: Aldehyde:NAD+ oxidoreductase | Perillaldehyde + H2O + NAD ⇌ Perillic acid + NADH + 2 H+ | cytosol | 1.2.1.3 | rdn:HMPREF0733_11439 or sld:T261_0279 | -
rxn16230_c: limonene,NADPH:oxygen oxidoreductase | (+)-Limonene + NADPH + O2 + H+ → Limonene oxide + H2O + NADP | cytosol | 1.14.13.107 | rqi:C1M55_23375 | -
rxn16222_c: (S)-limonene,NADH:oxygen oxidoreductase | Limonene + NADH + O2 + H+ → (4S)-Limonene-1,2-epoxide + H2O + NAD | cytosol | 1.14.13.107 | rqi:C1M55_23375 | -
rxn04264_c: Limonene 1,2-Monooxygenase | NADH + O2 + H+ + (+)-Limonene → H2O + NAD + Limonene oxide | cytosol | 1.14.13.107 | rqi:C1M55_23375 | -
rxn16226_c: (S)-limonene,NADPH:oxygen oxidoreductase | NADPH + O2 + H+ + Limonene → H2O + NADP + (4S)-Limonene-1,2-epoxide | cytosol | 1.14.13.107 | rqi:C1M55_23375 | -